D-Alanine metabolism in Lysinibacillus fusiformis
Subsystem of KBase model GCF_000724775.3, a genome-scale metabolic model of Lysinibacillus fusiformis. It holds 3 reactions and 2 genes.
The model file names no subsystems; reactions are grouped by the subsystem or pathway that their identifiers have in BiGG, VMH, KEGG or MetaCyc, so a group may be only a fragment of its pathway.

reaction | equation | compartment | EC | gene rule | PMID
alanine racemase | L-Alanine <-> D-Alanine | cytosol | 5.1.1.1 | alr [HR49_RS02660] | -
D-Alanine:2-oxoglutarate aminotransferase | 2-Oxoglutarate + D-Alanine <-> Pyruvate + D-Glutamate | cytosol | 2.6.1.21 | dat [HR49_RS06055] | -
D-AlanineD-Alanine ligase (ADP-forming) | ATP + 2 D-Alanine -> ADP + Phosphate + H+ + Ala-Ala | cytosol | 6.3.2.4 | - | -